AGORA2 Bacteroides ureolyticus DSM 20703: Pyruvate metabolism
Organism: Bacteroides ureolyticus DSM 20703
7 reactions and 8 genes.

1. Acetyl-CoA:carbon-dioxide ligase (ADP-forming), EC 6.4.1.2
   Acetyl-CoA + Carboxybiotin-carboxyl-carrier protein => Holocarboxylase (biotin covalent bound to Lys residue of apoC) + Malonyl-CoA  (cytosol)
   Genes: g.29563.CDS.779 and g.29563.CDS.1015

2. acetate kinase, EC 2.7.2.1
   Acetate + ATP <=> Acetyl phosphate + ADP  (cytosol)
   Genes: g.29563.CDS.1553

3. phosphotransacetylase, EC 2.3.1.8
   Acetyl-CoA + hydrogenphosphate <=> Acetyl phosphate + Coenzyme A  (cytosol)
   Genes: g.29563.CDS.1235

4. Hydroxyacylglutathione Hydrolase, EC 3.1.2.6
   Water + (R)-S-lactoylglutathionate(1-) => Reduced glutathione + proton + D-lactate  (cytosol)
   Genes: g.29563.CDS.735

5. Lactaldehyde Dehydrogenase, EC 1.2.1.22
   Water + (S)-lactaldehyde + Nicotinamide adenine dinucleotide => 2 proton + L-lactate + Nicotinamide adenine dinucleotide - reduced  (cytosol)
   Genes: g.29563.CDS.1319

6. Malic Enzyme (NADP), EC 1.1.1.40
   L-malate + Nicotinamide adenine dinucleotide phosphate => Carbon dioxide + Nicotinamide adenine dinucleotide phosphate - reduced + Pyruvate  (cytosol)
   Genes: g.29563.CDS.1464

7. Pyruvate-flavodoxin oxidoreductase (EC 1.2.7.-), EC 1.2.7.1
   Acetyl-CoA + Carbon dioxide + Reduced ferredoxin <=> Coenzyme A + Oxidized ferredoxin + proton + Pyruvate  (cytosol)
   Genes: g.29563.CDS.737

Genes: g.29563.CDS.779, g.29563.CDS.1015, g.29563.CDS.1553, g.29563.CDS.735, g.29563.CDS.1319, g.29563.CDS.1464, g.29563.CDS.737, g.29563.CDS.1235